# Biotin metabolism - Rickettsia prowazekii GvV257
KEGG pathway rpg00780
Organism: Rickettsia prowazekii GvV257 (Prokaryotes > Bacteria > Alphaproteobacteria > Rickettsia)
The steps and any description are KEGG's general ones. This genome's genes are matched to them by orthology.
Class: Metabolism > Metabolism of cofactors and vitamins

Biotin (vitamin H or vitamin B7) is the essential cofactor of biotin-dependent carboxylases, such as pyruvate carboxylase and acetyl-CoA carboxylase. Mammals cannot synthesize biotin, while in bacteria, fungi, and plants it is synthesized from pimelate thioester through different pathways. In E. coli and many organisms, pimelate thioester is derived from malonyl-ACP. The pathway starts with the methylation to malonyl-ACP methyl ester, followed by the fatty acid chain elongation cycle to form pimeloyl-ACP methyl ester, which is then demethylated to form pimeloyl-ACP. Pimeloyl-ACP is converted to biotin through the final four steps in the biotin bicyclic ring assembly, which are conserved among biotin-producing organisms. In B. subtilis, biotin is derived from pimeloyl-ACP formed by oxidative cleavage of long-chain acyl-ACPs. Some bacteria synthesize biotin from pimeloyl-CoA derived from pimelate. Biotin is covalently attached to biotin-dependent carboxylase by biotin protein ligase, also known as holocarboxylase synthase in mammals, to form an active holocarboxylase. After degradation of the biotinylated carboxylase into biocytin, it is further degraded by biotinidase to release free biotin, which is recycled in holocarboxylase synthesis. Biotin is catabolized by beta-oxidation of the valeric acid side chain or oxidation of sulfur in the heterocyclic ring.

## Pimeloyl-ACP biosynthesis, BioC-BioH pathway, malonyl-ACP => pimeloyl-ACP (module M00572, partly present)
(1) Malonyl-[acyl-carrier protein] => Malonyl-[acp] methyl ester. Reaction R09543. No gene is listed for this step.
(2) Malonyl-[acp] methyl ester => 3-Ketoglutaryl-[acp] methyl ester. Malonyl-[acp] methyl ester + Malonyl-[acyl-carrier protein] <=> 3-Ketoglutaryl-[acp] methyl ester + CO2 + Acyl-carrier protein (R10115, EC 2.3.1.179). Catalysed by 3-oxoacyl-[acyl-carrier-protein] synthase II: MA5_00785.
(3) 3-Ketoglutaryl-[acp] methyl ester => 3-Hydroxyglutaryl-[acp] methyl ester. 3-Ketoglutaryl-[acp] methyl ester + NADPH + H+ <=> 3-Hydroxyglutaryl-[acp] methyl ester + NADP+ (R10116, EC 1.1.1.100). Catalysed by 3-oxoacyl-[acyl-carrier protein] reductase: fabG (MA5_00775).
(4) 3-Hydroxyglutaryl-[acp] methyl ester => Enoylglutaryl-[acp] methyl ester. 3-Hydroxyglutaryl-[acp] methyl ester <=> Enoylglutaryl-[acp] methyl ester + H2O (R10117, EC 4.2.1.59). Catalysed by 3-hydroxyacyl-[acyl-carrier-protein] dehydratase: fabZ (MA5_01405).
(5) Enoylglutaryl-[acp] methyl ester => Glutaryl-[acp] methyl ester. Enoylglutaryl-[acp] methyl ester + NADPH + H+ <=> Glutaryl-[acp] methyl ester + NADP+ (R10118, EC 1.3.1.10). Catalysed by enoyl-[acyl-carrier protein] reductase I: MA5_03135.
(6) Glutaryl-[acp] methyl ester => 3-Ketopimeloyl-[acp] methyl ester. Glutaryl-[acp] methyl ester + Malonyl-[acyl-carrier protein] <=> 3-Ketopimeloyl-[acp] methyl ester + CO2 + Acyl-carrier protein (R10119, EC 2.3.1.179). Catalysed by 3-oxoacyl-[acyl-carrier-protein] synthase II: MA5_00785.
(7) 3-Ketopimeloyl-[acp] methyl ester => 3-Hydroxypimeloyl-[acp] methyl ester. 3-Ketopimeloyl-[acp] methyl ester + NADPH + H+ <=> 3-Hydroxypimeloyl-[acp] methyl ester + NADP+ (R10120, EC 1.1.1.100). Catalysed by 3-oxoacyl-[acyl-carrier protein] reductase: fabG.
(8) 3-Hydroxypimeloyl-[acp] methyl ester => Enoylpimeloyl-[acp] methyl ester. 3-Hydroxypimeloyl-[acp] methyl ester <=> Enoylpimeloyl-[acp] methyl ester + H2O (R10121, EC 4.2.1.59). Catalysed by 3-hydroxyacyl-[acyl-carrier-protein] dehydratase: fabZ.
(9) Enoylpimeloyl-[acp] methyl ester => Pimeloyl-[acyl-carrier protein] methyl ester. Enoylpimeloyl-[acp] methyl ester + NADPH + H+ <=> Pimeloyl-[acyl-carrier protein] methyl ester + NADP+ (R10122, EC 1.3.1.10). Catalysed by enoyl-[acyl-carrier protein] reductase I: MA5_03135.
(10) Pimeloyl-[acyl-carrier protein] methyl ester => Pimeloyl-[acyl-carrier protein]. Reaction R09725. No gene is listed for this step.

## Further reactions
  Biotin => Biotinyl-5'-AMP. ATP + Biotin <=> Diphosphate + Biotinyl-5'-AMP (R01074, EC 6.3.4.15). Catalysed by BirA family transcriptional regulator, biotin operon repressor / biotin---[acetyl-CoA-carboxylase] ligase: MA5_03920.
  Biotinyl-5'-AMP => Holo-[carboxylase]. Biotinyl-5'-AMP + Apo-[carboxylase] <=> AMP + Holo-[carboxylase] (R05145, EC 6.3.4.15). Catalysed by BirA family transcriptional regulator, biotin operon repressor / biotin---[acetyl-CoA-carboxylase] ligase: MA5_03920.
